Phenylpropanoid biosynthesis in Leptospira interrogans serovar Bataviae
Subsystem of 312175.13 (emmamglass/PATHGENN), a genome-scale metabolic model of Leptospira interrogans serovar Bataviae. It holds 4 reactions and 5 genes.
The model file names no subsystems; reactions are grouped by the subsystem or pathway that their identifiers have in BiGG, VMH, KEGG or MetaCyc, so a group may be only a fragment of its pathway.
The model names genes by KEGG entries, such as hyj:FHG12_12845. These are probably homologs, not this organism's own genes.

1. S-Adenosyl-L-Methionine:Caffeoyl-Coa 3-O-Methyltransferase, EC 2.1.1.104
   5-Hydroxyferuloyl-CoA + S-Adenosyl-L-methionine <-> Sinapoyl-CoA + S-Adenosyl-homocysteine + H+  (cytosol)
   Genes: hyj:FHG12_12845 or npu:Npun_R3683

2. phenylacrylic acid decarboxylase, EC 4.1.1.-
   4-Coumarate + H+ -> 4-Vinylphenol + CO2  (cytosol)
   Genes: lil:LA_2335 or din:Selin_2041

3. rxn02415, EC 4.1.1.-
   Caffeate + H+ -> 3,4-Dihydroxystyrene + CO2  (cytosol)
   Genes: lil:LA_2335 or din:Selin_2041

4. Beta-D-Glucosyl-2-Coumarinate Glucohydrolase, EC 3.2.1.21
   beta-D-Glucosyl-2-coumarinate + H2O <-> 2-Coumarinate + beta-D-Glucose  (cytosol)
   Genes: lxy:O159_27230

Genes: hyj:FHG12_12845, npu:Npun_R3683, lil:LA_2335, din:Selin_2041, lxy:O159_27230